AGORA2 Streptococcus thermophilus CNRZ1066: Lysine metabolism
Organism: Streptococcus thermophilus CNRZ1066
9 reactions and 11 genes.

- N2-Acetyl-L-aminoadipyl-delta-phosphate + NADPH => N2-Acetyl-L-aminoadipate semialdehyde + NADP+ + phosphate in the cytosol. Lysine biosynthesis AAA pathway 2/AcetylCoA to Lysine, encoded by H0506_RS05960 or STR_RS06140. MetaNetX MNXR22677.
- H2O + Lysopine + NADP+ <=> H+ + L-lysine + NADPH + Pyruvate in the cytosol. N2-(D-1-carboxylethyl)-L-lysine:NADP+ oxidoreductase (L-lysine-forming), encoded by STR_RS08690 or proC.
- L-Aspartate 4-semialdehyde + Pyruvate <=> 4-hydroxy-tetrahydrodipicolinate + H2O + H+ in the cytosol. 4-hydroxy-tetrahydrodipicolinate synthase, encoded by 299768.6.1285.peg.
- 4-hydroxy-tetrahydrodipicolinate + H+ + NADH <=> H2O + NAD+ + 2,3,4,5-Tetrahydrodipicolinate in the cytosol. 4-hydroxy-tetrahydrodipicolinate reductase, encoded by 299768.6.421.peg.
- L-glutamate + H2O + H+ + 2,3,4,5-Tetrahydrodipicolinate => LL-2,6-Diaminoheptanedioate + 2-Oxoglutarate in the cytosol. L,L-diaminopimelate aminotransferase (irreversible), encoded by 299768.6.1822.peg.
- 2-Oxoglutarate + N6-Acetyl-LL-2,6-diaminoheptanedioate <=> N Acetyl L 2 amino 6 oxopimelate + L-glutamate in the cytosol. Acetyl-L,L-diaminopimelate aminotransferase (EC 2.6.1.-), encoded by 299768.6.1821.peg. MetaNetX MNXR36038.
- H2O + H+ + 2,3,4,5-Tetrahydrodipicolinate => L-2-Amino-6-oxopimelate in the cytosol. 2,3,4,5-Tetrahydrodipicolinate conversion to L-2-Amino-6-oxopimelate (spontaneous), no gene assigned.
- H2O + N6-Acetyl-LL-2,6-diaminoheptanedioate => LL-2,6-Diaminoheptanedioate + Acetate in the cytosol. N-acetyl-L,L-diaminopimelate deacetylase irreversible, encoded by STR_RS08620.
- meso-2,6-Diaminoheptanedioate + H+ => CO2 + L-lysine in the cytosol. diaminopimelate decarboxylase (EC 4.1.1.20), encoded by STR_RS01425 or H0506_RS01395. MetaNetX MNXR1430.

Genes: 299768.6.1822.peg, 299768.6.421.peg, 299768.6.1285.peg, H0506_RS05960, STR_RS06140, 299768.6.1821.peg, STR_RS08690, proC, STR_RS08620, STR_RS01425, H0506_RS01395